260223_iJN1463_updated_6 (AzizBenA/iJN1463_plastic_producer): Alternate Carbon
Organism: Pseudomonas putida KT2440
6 reactions and 4 genes.
The model file names no subsystems; reactions are grouped by the subsystem or pathway that their identifiers have in BiGG, VMH, KEGG or MetaCyc, so a group may be only a fragment of its pathway.

- Trans-Aconitate ⇌ Cis-Aconitate in the cytosol. Aconitate isomerase (spontaneous) (EC 5.3.3.7), no gene assigned.
- Trans-Aconitate + S-Adenosyl-L-methionine → E-3-carboxy-2-pentenedioate 6-methyl ester + S-Adenosyl-L-homocysteine in the cytosol. Trans-aconitate methyltransferase (EC 2.1.1.144), encoded by tam.
- D-Mannose ⇌ D-Glucose in the cytosol. Manose epimerase, encoded by yihS.
- H+ + L-Lactaldehyde + NADPH ⇌ 1,3-Propanediol + NADP+ in the cytosol. 1,3-propanediol dehydrogenase, encoded by yqhD.
- H2O + NADP+ + Propanal → 2 H+ + NADPH + Propionate (n-C3:0) in the cytosol. Aldehyde dehydrogenase (propanal, NADP), encoded by yqhD.
- H2O + Ring 1,2-epoxyphenylacetyl-CoA → CoA + Ring 1 2 epoxyphenylacetate in the cytosol. Ring 1 2 epoxyphenylacetyl CoA thioesterase, encoded by paaY.

Genes: tam, yihS, yqhD, paaY